One subsystem of Escherichia coli K12 SEED model (ModelSEED/ProjectNotebooks), a genome-scale metabolic model of Escherichia coli K-12: 4 reactions and 7 genes.
The model file names no subsystems; reactions are grouped by the subsystem or pathway that their identifiers have in BiGG, VMH, KEGG or MetaCyc, so a group may be only a fragment of its pathway.

reaction | equation | compartment | EC | gene rule | PMID
(S)-Malate hydro-lyase | L-Malate ⇌ H2O + Fumarate | cytosol | 4.2.1.2 | (peg.1597) or (peg.1598) or (peg.4034) | -
(S)-malate:NAD+ oxidoreductase | NAD + L-Malate ⇌ NADH + Oxaloacetate + H+ | cytosol | 1.1.1.37 | peg.3180 | -
Citrate oxaloacetate-lyase ((pro-3S)-CH2COO- -> acetyl-CoA) | H2O + Acetyl-CoA + Oxaloacetate → CoA + H+ + Citrate | cytosol | 2.3.3.1 | peg.712 | -
Succinate:CoA ligase (ADP-forming) | ATP + CoA + Succinate ⇌ ADP + Phosphate + Succinyl-CoA | cytosol | 6.2.1.5 | (peg.720) or (peg.721) | -

Genes: peg.1597, peg.1598, peg.4034, peg.712, peg.3180, peg.720, peg.721

Subsystem: Citrate cycle (TCA cycle)